Sulfur metabolism in an organism or community that the file does not name
Subsystem of 1496.3079.PATRIC.KEGGprot.bhi (csbl/cdifficile_diet_interactions), a genome-scale metabolic model of an organism or community that the file does not name. It holds 4 reactions and 5 genes.
The model file names no subsystems; reactions are grouped by the subsystem or pathway that their identifiers have in BiGG, VMH, KEGG or MetaCyc, so a group may be only a fragment of its pathway.
The model names genes by KEGG entries, such as cdf:CD630_15350. These are probably homologs, not this organism's own genes.

1. thiosulfate:cyanide sulfurtranserase (rxn01416_c), EC 2.8.1.1
   HCN + H2S2O3 <=> Thiocyanate + H+ + Sulfite  (cytosol)
   Genes: cdf:CD630_15350

2. alkanesulfonate, reduced-FMN:oxygen oxidoreductase (rxn07204_c), EC 1.14.14.5
   Alkanesulfonate + O2 + FMNH2 <=> H2O + FMN + Sulfite + RCHO  (cytosol)
   Genes: pam:PANA_1376

3. 3'-Phospho-5'-Adenylyl Sulfate 3'-Phosphohydrolase (rxn33222_c), EC 3.1.3.7
   H2O + 3-phosphoadenylylsulfate => Phosphate + APS  (cytosol)
   Genes: oho:Oweho_1258 or cdc:CD196_1175

4. dimethyl sulfide:menaquinone oxidoreductase (rxn16343_c), EC 1.8.5.3
   Methyl sulfide + H2O + mql7 <=> DMSO + Menaquinol  (cytosol)
   Genes: vfi:VF_A0081